143387.63 (emmamglass/ProbioticsAndWomensHealth): Glycerophospholipid metabolism
Organism: Fusobacterium necrophorum subsp. funduliforme
15 reactions and 17 genes.
The model file names no subsystems; reactions are grouped by the subsystem or pathway that their identifiers have in BiGG, VMH, KEGG or MetaCyc, so a group may be only a fragment of its pathway.
The model names genes by KEGG entries, such as lst:LSS_02669. These are probably homologs, not this organism's own genes.

1. Phsophatidyl-L-serine carboxy-lyase, EC 4.1.1.65
   ps_BS + H+ <=> Phosphatidylethanolamine + CO2  (cytosol)
   Genes: lst:LSS_02669 or fnf:BSQ88_01960 or lwl:FHG68_12300 or lbl:LBL_1850 or lbi:LEPBI_I2554

2. CTP:phosphatidate cytidyltransferase, EC 2.7.7.41
   CTP + 1,2-diacyl-sn-glycerol 3-phosphate <=> CDP-diacylglycerol + PPi  (cytosol)
   Genes: fnf:BSQ88_03795 or fnf:BSQ88_09615

3. CDPdiacylglycerol:sn-glycerol-3-phosphate 3-phosphatidyltransferase, EC 2.7.8.5
   Glycerol-3-phosphate + CDP-diacylglycerol <=> Phosphatidylglycerophosphate + CMP + H+  (cytosol)
   Genes: fnf:BSQ88_03800 or fnf:BSQ88_04445

4. Phosphatidylglycerophosphate phosphohydrolase, EC 3.1.3.27
   H2O + Phosphatidylglycerophosphate <=> Phosphatidylglycerol + Phosphate  (cytosol)
   Genes: fnf:BSQ88_03415

5. cardiolipin synthase, EC 2.7.8.-
   2 Phosphatidylglycerol <=> Cardiolipin + Glycerol  (cytosol)
   Genes: fnf:BSQ88_04180

6. L-2-Lysophosphatidylethanolamine aldehydohydrolase, EC 3.1.1.5
   L-1-Lysophosphatidylethanolamine + H2O <=> Carboxylic acid + H+ + Glycerophosphoethanolamine  (cytosol)
   Genes: aym:YM304_37040 or rhg:EXZ61_03770

7. 1-Acyl-sn-glycero-3-phosphoethanolamine aldehydohydrolase, EC 3.1.1.5
   L-2-Lysophosphatidylethanolamine + H2O <=> Carboxylic acid + H+ + Glycerophosphoethanolamine  (cytosol)
   Genes: aym:YM304_37040 or rhg:EXZ61_03770

8. 2-Lysophosphatidylcholine Acylhydrolase, EC 3.1.1.5
   2-Lysolecithin + H2O <=> Carboxylic acid + H+ + Glycerophosphocholine  (cytosol)
   Genes: aym:YM304_37040 or rhg:EXZ61_03770

9. Sn-Glycero-3-Phosphocholine Glycerophosphohydrolase, EC 3.1.4.2, 3.1.4.46
   Glycerophosphocholine + H2O => Choline + H+ + Glycerol-3-phosphate  (cytosol)
   Genes: fnf:BSQ88_08570 or fhw:RN87_00485

10. RXN-6841, EC 1.1.5.3, 1.1.99.5
   FAD + Glycerol-3-phosphate <=> Glycerone-phosphate + FADH2  (cytosol)
   Genes: fnf:BSQ88_03940

11. 1.1.1.8-RXN, EC 1.1.1.94
   NAD + Glycerol-3-phosphate <=> NADH + H+ + Glycerone-phosphate  (cytosol)
   Genes: fnf:BSQ88_05935

12. Glycerol-3-Phosphate Dehydrogenase (Nad(P)+)-(Nadp), EC 1.1.1.94
   NADP + Glycerol-3-phosphate <=> NADPH + H+ + Glycerone-phosphate  (cytosol)
   Genes: fnf:BSQ88_05935

13. CTP:sn-glycerol-3-phosphate cytidylyltransferase, EC 2.7.7.39
   CTP + Glycerol-3-phosphate <=> PPi + CDPglycerol  (cytosol)

14. 2-Acyl-sn-glycero-3-phosphocholine acylhydrolase, EC 3.1.1.5
   3-Lysolecithin + H2O <=> H+ + Glycerophosphocholine + Fatty acid  (cytosol)
   Genes: aym:YM304_37040 or rhg:EXZ61_03770

15. Glycerophosphodiester phosphodiesterase (Glycerophosphoethanolamine), EC 3.1.4.2, 3.1.4.46
   Glycerophosphoethanolamine + H2O => Aminoethanol + H+ + Glycerol-3-phosphate  (cytosol)
   Genes: fnf:BSQ88_08570 or fhw:RN87_00485